Exchange and demand reactions in Prevotella oris DSM 18711 JCM 12252
Subsystem of EMBL GEMs Prevotella oris DSM 18711 JCM 12252, a genome-scale metabolic model of Prevotella oris DSM 18711 JCM 12252. It holds 128 reactions.

Boundary reactions, extracellular space, both ways: D-Glucose; H2O; Meso-2,6-Diaminoheptanedioate; H+; L-Leucine; 3'-AMP; 3'-cmp; 3'-GMP; 3-Methylbutanoic acid; L-alanine-D-glutamate-meso-2,6-diaminoheptanedioate; 3'-UMP; 4-Aminobenzoate; Chloride; L-Arabinose; Acetaldehyde; Acetate; Phosphate; Ammonium; Adenine; Agmatine; L-Malate; L-Asparagine; L-Glutamine; L-Arginine; Cys-Gly; Maltose; N-Acetyl-D-glucosamine(anhydrous)N-Acetylmuramic acid; D Arabinose; L-Lysine; L-Aspartate; Potassium; Methanol; Butyrate (n-C4:0); Benzoate; Calcium; Cellulose (n=6 repeating units); Magnesium; Mn2+; Co2+; Zinc; Succinate; Formate; Cold adapted KDO(2)-lipid (A); Oxalate; CO2; Cu2+; O2; L-Glutamate; Decanoate (n-C10:0); Deoxycytidine; D-Lactate; D-Serine; Outer Membrane Cytochrome c type oxidized (low potential); Outer Membrane Cytochrome c type reduced 1(low potential); Phosphoethanolamine KDO(2)-lipid (A); D-Galacturonate; Ethanesulfonate; Ethanol; H2; Fe2+; Enterochelin; Fe-enterobactin; Folate; L-Fucose; Fumarate; Sn-Glycero-3-phosphoethanolamine; D-Galactose; Beta D-Galactose; Galactomannan(n=4 repeat units mannose, alpha-1,4 man); Galactomannan (n=600 repeat units mannose, alpha-1,4 man); Galactomannan(n=6 repeat units mannose, alpha-1,4 man); Galactitol; D-Glucosamine 6-phosphate; Reduced glutathione; D-Glucuronate; Beta-1,3/1,4-glucan (Barley, n=6, Glc beta1->3,4 Glc); Beta-1,3/1,4-glucan (Barley, n=4, Glc beta1->3,4 Glc); Glycerol 3-phosphate; Glycolate; Glycerol; GMP; Oxidized glutathione; Hydrogen peroxide; Guanine; Hydrogen sulfide; L-Histidine; Hexanoate (n-C6:0); Indole 3 acetaldehyde; L-Isoleucine; Myo-Inositol; KDO(2)-lipid IV(A); Alpha L Arabinan; Lactose; L-alanine-L-glutamate; L-Lactate; Laminaribiose; L-Lyxose; D-Mannose 6-phosphate; L-Methionine; Undecaprenyl diphosphate; NMN; Nitrite; UMP; Nitrate; Undecaprenyl diphosphate galactose-rhamnose-mannose-abequose-acetyl; Octanoate (n-C8:0); Propionate (n-C3:0); L-Prolinylglycine; Putrescine; Pyruvate; Sulfate; L-Valine; Raffinose; Ribitol; L-Rhamnose; Salmochelin-S4-Fe-III; Salmochelin-S4; D-Sorbitol; Sucrose; D-tartrate; Thiamin; Toluene; Trehalose; Undecaprenyl phosphate; Xylan (4 backbone units, 1 glcur side chain); Xylotriose; Xylobiose.

Boundary reactions, cytosol, leaves the system: (2R,4S)-2-methyl-2,3,3,4-tetrahydroxytetrahydrofuran.